Sulfur cycle - Yersinia pseudotuberculosis IP 31758 (serotype O:1b)
KEGG pathway ypi01320
Organism: Yersinia pseudotuberculosis IP 31758 (serotype O:1b) (Prokaryotes > Bacteria > Enterobacteria > Yersinia)
Derived from the reference map by orthology, which does not show that the pathway is active here.
Class: Pathway map

[Assimilatory sulfate reduction, sulfate => H2S (module M00176, complete in this genome)]
1) Sulfate => Adenylyl sulfate. ATP + Sulfate <=> Diphosphate + Adenylyl sulfate (R00529, EC 2.7.7.4). Catalysed by sulfate adenylyltransferase subunit 1: cysN (YpsIP31758_3303); sulfate adenylyltransferase subunit 2: cysD (YpsIP31758_3304).
2) Adenylyl sulfate => 3'-Phosphoadenylyl sulfate. ATP + Adenylyl sulfate <=> ADP + 3'-Phosphoadenylyl sulfate (R00509, EC 2.7.1.25). Catalysed by adenylylsulfate kinase: cysC (YpsIP31758_3302).
3) 3'-Phosphoadenylyl sulfate => Sulfite. Thioredoxin + 3'-Phosphoadenylyl sulfate <=> Thioredoxin disulfide + Sulfite + Adenosine 3',5'-bisphosphate (R02021, EC 1.8.4.8). Catalysed by phosphoadenosine phosphosulfate reductase: cysH (YpsIP31758_3309).
4) Sulfite => Hydrogen sulfide. Hydrogen sulfide + 3 NADP+ + 3 H2O <=> Sulfite + 3 NADPH + 3 H+ (R00858, EC 1.8.1.2). Catalysed by sulfite reductase (NADPH) flavoprotein alpha-component: YpsIP31758_3311; sulfite reductase (NADPH) hemoprotein beta-component: cysI (YpsIP31758_3310).

[Further reactions]
  Hydrogen sulfide => L-Cysteine. O-Acetyl-L-serine + Hydrogen sulfide <=> L-Cysteine + Acetate (R00897, EC 2.5.1.47). Catalysed by cysteine synthase: cysK (YpsIP31758_1318), YpsIP31758_4087.

[Modules complete in this genome]
  Cysteine biosynthesis, serine => cysteine (M00021)
  Assimilatory sulfate reduction, sulfate => H2S (M00176)
